KBase model GCF_001187595.1: Reactions with no subsystem (part 1 of 2)
Organism: Anoxybacillus gonensis
239 reactions and 187 genes.

1. FACOAL160(ISO) (rxn05250_c0), EC 6.2.1.3
   ATP + CoA + fa6 => PPi + AMP + fa6coa  (cytosol)
   Genes: AFK25_RS06790 and AFK25_RS08080 and AFK25_RS02950 and AFK25_RS01010 and AFK25_RS11310 and AFK25_RS11765

2. isohexadecanoyl-1-acylglycerol-3-phosphate O-acyltransferase (rxn10219_c0), EC 2.3.1.51
   fa6coa + 1-isohexadecanoyl-sn-glycerol 3-phosphate => CoA + H+ + 1,2-diisohexadecanoyl-sn-glycerol 3-phosphate  (cytosol)
   Genes: AFK25_RS08995

3. isohexadecanoyl-phosphatidate cytidylyltransferase (rxn10225_c0), EC 2.7.7.41
   CTP + 1,2-diisohexadecanoyl-sn-glycerol 3-phosphate <=> PPi + H+ + CDP-1,2-diisohexadecanoylglycerol  (cytosol)
   Genes: AFK25_RS05825

4. isohexadecanoyl-CDPdiacylglycerol-serine O-phosphatidyltransferase (rxn10231_c0), EC 2.7.8.8
   L-Serine + CDP-1,2-diisohexadecanoylglycerol => CMP + 2 H+ + Diisohexadecanoylphosphatidylserine  (cytosol)
   Genes: AFK25_RS10490

5. isohexadecanoyl-phosphatidylserine decarboxylase (rxn10237_c0), EC 4.1.1.65
   2 H+ + Diisohexadecanoylphosphatidylserine <=> CO2 + Diisohexadecanoylphosphatidylethanolamine  (cytosol)
   Genes: AFK25_RS10485

6. isohexadecanoyl-CDPdiacylglycerol:sn-glycerol-3-phosphate 3-phosphatidyltransferase (rxn10264_c0), EC 2.7.8.5
   Glycerol-3-phosphate + CDP-1,2-diisohexadecanoylglycerol <=> CMP + Diisohexadecanoylphosphatidylglycerophosphate  (cytosol)
   Genes: AFK25_RS06700

7. isohexadecanoyl-Phosphatidylglycerophosphate phosphohydrolase (rxn10270_c0), EC 3.1.3.27
   H2O + Diisohexadecanoylphosphatidylglycerophosphate => Phosphate + H+ + Diisohexadecanoylphosphatidylglycerol  (cytosol)
   Genes: AFK25_RS12065

8. isohexadecanoyl-cardiolipin synthase (rxn10342_c0)
   2 Diisohexadecanoylphosphatidylglycerol <=> Glycerol + Isohexadecanoylcardiolipin (B. subtilis)  (cytosol)
   Genes: AFK25_RS03480 and AFK25_RS14005

9. stearoyl-cardiolipin synthase (rxn10336_c0)
   2 Phosphatidylglycerol dioctadecanoyl <=> Glycerol + Stearoylcardiolipin (B. subtilis)  (cytosol)
   Genes: AFK25_RS03480 and AFK25_RS14005

10. isoheptadecanoyl-cardiolipin synthase (rxn10337_c0)
   2 Diisoheptadecanoylphosphatidylglycerol <=> Glycerol + Isoheptadecanoylcardiolipin (B. subtilis)  (cytosol)
   Genes: AFK25_RS03480 and AFK25_RS14005

11. anteisoheptadecanoyl-cardiolipin synthase (rxn10338_c0)
   2 Dianteisoheptadecanoylphosphatidylglycerol <=> Glycerol + Anteisoheptadecanoylcardiolipin (B. subtilis)  (cytosol)
   Genes: AFK25_RS03480 and AFK25_RS14005

12. myristoyl-cardiolipin synthase (rxn10335_c0)
   2 Phosphatidylglycerol ditetradecanoyl <=> Glycerol + Myristoylcardiolipin (B. subtilis)  (cytosol)
   Genes: AFK25_RS03480 and AFK25_RS14005

13. isopentadecanoyl-cardiolipin synthase (rxn10340_c0)
   2 Diisopentadecanoylphosphatidylglycerol <=> Glycerol + Isopentadecanoylcardiolipin (B. subtilis)  (cytosol)
   Genes: AFK25_RS03480 and AFK25_RS14005

14. palmitoyl-cardiolipin synthase (rxn10334_c0)
   2 Phosphatidylglycerol dihexadecanoyl <=> Glycerol + Palmitoylcardiolipin (B. subtilis)  (cytosol)
   Genes: AFK25_RS03480 and AFK25_RS14005

15. isotetradecanoyl-cardiolipin synthase (rxn10339_c0)
   2 Diisotetradecanoylphosphatidylglycerol <=> Glycerol + Isotetradecanoylcardiolipin (B. subtilis)  (cytosol)
   Genes: AFK25_RS03480 and AFK25_RS14005

16. anteisopentadecanoyl-cardiolipin synthase (rxn10341_c0)
   2 Dianteisopentadecanoylphosphatidylglycerol <=> Glycerol + Anteisopentadecanoylcardiolipin (B. subtilis)  (cytosol)
   Genes: AFK25_RS03480 and AFK25_RS14005

17. GramPositiveBiomass auto biomass (bio1_biomass)
   41.2914 ATP + 0.00793966 NAD + 0.00793966 NADP + 0.00793966 CoA + 0.00793966 FAD + 0.00793966 Pyridoxal phosphate + 0.00793966 S-Adenosyl-L-methionine + 0.261005 L-Glutamate + 0.00793966 Heme + 0.00793966 Mn2+ + 0.409331 Glycine + 0.00793966 Zn2+ + 0.267561 L-Alanine + 0.0424026 GTP + 0.323695 L-Lysine + 0.148326 L-Aspartate + 0.00793966 GSH + 0.00793966 Sulfate + 0.193398 L-Arginine + 0.0261242 CTP + 0.261005 L-Glutamine + 0.216753 L-Serine + 0.00793966 TPP + 0.00793966 Cu2+ + 0.113498 L-Methionine + 0.0282247 UTP + 0.00793966 Ca2+ + 0.0544956 L-Tryptophan + 0.176189 L-Phenylalanine + 41.257 H+ + 0.11104 L-Tyrosine + 0.056954 L-Cysteine + 0.00793966 Tetrahydrofolate + 0.00793966 Cl- + 0.34746 L-Leucine + 0.0156685 dATP + 0.00793966 Putrescine + 0.0819482 L-Histidine + 0.161028 L-Proline + 0.148326 L-Asparagine + 0.00793966 Co2+ + 0.307716 L-Valine + 0.186842 L-Threonine + 0.00793966 Calomide + 0.00793966 10-Formyltetrahydrofolate + 0.00793966 K+ + 0.00793966 Riboflavin + 0.0112072 dGTP + 0.00793966 Mg + 0.00793966 Spermidine + 0.270429 L-Isoleucine + 0.00793966 5-Methyltetrahydrofolate + 0.0112072 dCTP + 0.0156685 TTP + 0.00793966 Siroheme + 0.00180606 Bactoprenyl diphosphate + 0.00793966 Fe2+ + 0.00793966 fe3 + 0.00180606 tcam + 0.00793966 ACP + 0.00793966 2-Demethylmenaquinone 8 + 0.00793966 Menaquinone 8 + 0.00858713 phosphatidylethanolamine dioctadecanoyl + 0.00858713 Phosphatidylglycerol dioctadecanoyl + 0.00793966 Ubiquinone-8 + 0.00180606 Peptidoglycan polymer (n subunits) + 0.00180606 glycerol teichoic acid (n=45), linked, unsubstituted + 0.00180606 glycerol teichoic acid (n=45), linked, D-ala substituted + 0.00180606 glycerol teichoic acid (n=45), linked, glucose substituted + 0.00858713 Diisoheptadecanoylphosphatidylethanolamine + 0.00858713 Dianteisoheptadecanoylphosphatidylethanolamine + 0.00858713 Diisoheptadecanoylphosphatidylglycerol + 0.00858713 Dianteisoheptadecanoylphosphatidylglycerol + 0.00180606 Stearoyllipoteichoic acid (n=24), linked, unsubstituted + 0.00180606 Isoheptadecanoyllipoteichoic acid (n=24), linked, unsubstituted + 0.00180606 Anteisoheptadecanoyllipoteichoic acid (n=24), linked, unsubstituted + 0.00180606 Stearoyllipoteichoic acid (n=24), linked, glucose substituted + 0.00180606 Isoheptadecanoyllipoteichoic acid (n=24), linked, glucose substituted + 0.00180606 Anteisoheptadecanoyllipoteichoic acid (n=24), linked, glucose substituted + 0.00180606 Stearoyllipoteichoic acid (n=24), linked, N-acetyl-D-glucosamine + 0.00180606 Isoheptadecanoyllipoteichoic acid (n=24), linked, N-acetyl-D-glucosamine + 0.00180606 Anteisoheptadecanoyllipoteichoic acid (n=24), linked, N-acetyl-D-glucosamine + 0.00180606 Stearoyllipoteichoic acid (n=24), linked, D-alanine substituted + 0.00180606 Isoheptadecanoyllipoteichoic acid (n=24), linked, D-alanine substituted + 0.00180606 Anteisoheptadecanoyllipoteichoic acid (n=24), linked, D-alanine substituted + 0.00858713 Stearoylcardiolipin (B. subtilis) + 0.00858713 Isoheptadecanoylcardiolipin (B. subtilis) + 0.00858713 Anteisoheptadecanoylcardiolipin (B. subtilis) + Protein biosynthesis + DNA replication + RNA transcription => 45.354 H2O + 41.257 ADP + 41.2491 Phosphate + 0.184898 PPi + 0.00793966 Dimethylbenzimidazole + 0.00793966 Cobinamide + Biomass + 0.00793966 apo-ACP + 0.00722423 Peptidoglycan polymer (n-1 subunits)  (cytosol)

18. Peptidoglycan subunit synthesis (rxn10199_c0)
   Undecaprenyl-diphospho-N-acetylmuramoyl--N-acetylglucosamine-L-ala-D-glu-meso-2-6-diaminopimeloyl-D-ala-D-ala + Peptidoglycan polymer (n-1 subunits) <=> Bactoprenyl diphosphate + Peptidoglycan polymer (n subunits)  (cytosol)
   Genes: AFK25_RS14035 and AFK25_RS11830 and AFK25_RS08685

19. Teichoic acid (unsubstituted) export (rxn10194_c0), EC 3.6.3.40
   Prenol-45n teichoic acid + Peptidoglycan polymer (n-1 subunits) => H+ + Undecaprenylphosphate + glycerol teichoic acid (n=45), linked, unsubstituted  (cytosol)

20. Teichoic acid (glucose substituted) export (rxn10195_c0), EC 3.6.3.40
   Prenol-45n teichoic acid-glucose substituted + Peptidoglycan polymer (n-1 subunits) => H+ + Undecaprenylphosphate + glycerol teichoic acid (n=45), linked, glucose substituted  (cytosol)

21. Teichoic acid (D-alanine substituted) export (rxn10196_c0), EC 3.6.3.40
   Prenol-45n teichoic acid-alanine substituted + Peptidoglycan polymer (n-1 subunits) => H+ + Undecaprenylphosphate + glycerol teichoic acid (n=45), linked, D-ala substituted  (cytosol)

22. isohexadecanoyl-Diacylglycerol kinase (rxn10258_c0), EC 2.7.1.107
   ATP + 1,2-Diisohexadecanoyl-sn-glycerol <=> ADP + 1,2-diisohexadecanoyl-sn-glycerol 3-phosphate  (cytosol)
   Genes: AFK25_RS10290

23. isohexadecanoyl-glycerol-3-phosphate O-acyltransferase (rxn10210_c0), EC 2.3.1.15
   Glycerol-3-phosphate + fa6coa => CoA + 1-isohexadecanoyl-sn-glycerol 3-phosphate  (cytosol)
   Genes: AFK25_RS05485 and AFK25_RS07185

24. 14-methyl-pentadecanoyl-ACP:[acyl-carrier-protein] transferase (rxn05456_c0), EC 2.3.1.0
   CoA + 2 H+ + 14-methyl-pentadecanoyl-ACP <=> fa6coa + ACP  (cytosol)
   Genes: AFK25_RS05490

25. [Acyl-carrier-protein] acetyltransferase (rxn05457_c0)
   CoA + Myristoyl-ACP <=> Myristoyl-CoA + ACP  (cytosol)
   Genes: AFK25_RS05490

26. myristoyl-glycerol-3-phosphate O-acyltransferase (rxn10203_c0), EC 2.3.1.15
   Glycerol-3-phosphate + Myristoyl-CoA => CoA + 1-tetradecanoyl-sn-glycerol 3-phosphate  (cytosol)
   Genes: AFK25_RS05485 and AFK25_RS07185

27. myristoyl-1-acylglycerol-3-phosphate O-acyltransferase (rxn10212_c0), EC 2.3.1.51
   H+ + Myristoyl-CoA + 1-tetradecanoyl-sn-glycerol 3-phosphate => CoA + 1,2-ditetradecanoyl-sn-glycerol 3-phosphate  (cytosol)
   Genes: AFK25_RS08995

28. stearyl-ACP:[acyl-carrier-protein] transferase (rxn05459_c0), EC 2.3.1.3
   CoA + H+ + Octodecanoyl-ACP <=> strcoa + ACP  (cytosol)
   Genes: AFK25_RS05490

29. stearoyl-1-acylglycerol-3-phosphate O-acyltransferase (rxn10213_c0), EC 2.3.1.51
   H+ + strcoa + 1-octadecanoyl-sn-glycerol 3-phosphate => CoA + 1,2-dioctadecanoyl-sn-glycerol 3-phosphate  (cytosol)
   Genes: AFK25_RS08995

30. 13-methyl-tetra-decanoyl-ACP:[acyl-carrier-protein] transferase (rxn05453_c0), EC 2.3.1.0
   CoA + 2 H+ + 13-methyl-tetra-decanoyl-ACP <=> fa3coa + ACP  (cytosol)
   Genes: AFK25_RS05490

31. isopentadecanoyl-glycerol-3-phosphate O-acyltransferase (rxn10208_c0), EC 2.3.1.15
   Glycerol-3-phosphate + fa3coa => CoA + 1-isopentadecanoyl-sn-glycerol 3-phosphate  (cytosol)
   Genes: AFK25_RS05485 and AFK25_RS07185

32. isopentadecanoyl-1-acylglycerol-3-phosphate O-acyltransferase (rxn10217_c0), EC 2.3.1.51
   fa3coa + 1-isopentadecanoyl-sn-glycerol 3-phosphate => CoA + H+ + 1,2-diisopentadecanoyl-sn-glycerol 3-phosphate  (cytosol)
   Genes: AFK25_RS08995

33. isopentadecanoyl-Diacylglycerol kinase (rxn10256_c0), EC 2.7.1.107
   ATP + 1,2-Diisopentadecanoyl-sn-glycerol <=> ADP + 1,2-diisopentadecanoyl-sn-glycerol 3-phosphate  (cytosol)
   Genes: AFK25_RS10290

34. isopentadecanoyl-phosphatidate cytidylyltransferase (rxn10223_c0), EC 2.7.7.41
   CTP + 1,2-diisopentadecanoyl-sn-glycerol 3-phosphate <=> PPi + H+ + CDP-1,2-diisopentadecanoylglycerol  (cytosol)
   Genes: AFK25_RS05825

35. isopentadecanoyl-CDPdiacylglycerol:sn-glycerol-3-phosphate 3-phosphatidyltransferase (rxn10262_c0), EC 2.7.8.5
   Glycerol-3-phosphate + CDP-1,2-diisopentadecanoylglycerol <=> CMP + Diisopentadecanoylphosphatidylglycerophosphate  (cytosol)
   Genes: AFK25_RS06700

36. isopentadecanoyl-Phosphatidylglycerophosphate phosphohydrolase (rxn10268_c0), EC 3.1.3.27
   H2O + Diisopentadecanoylphosphatidylglycerophosphate => Phosphate + H+ + Diisopentadecanoylphosphatidylglycerol  (cytosol)
   Genes: AFK25_RS12065

37. isopentadecanoyl-CDPdiacylglycerol-serine O-phosphatidyltransferase (rxn10229_c0), EC 2.7.8.8
   L-Serine + CDP-1,2-diisopentadecanoylglycerol => CMP + 2 H+ + Diisopentadecanoylphosphatidylserine  (cytosol)
   Genes: AFK25_RS10490

38. isopentadecanoyl-phosphatidylserine decarboxylase (rxn10235_c0), EC 4.1.1.65
   2 H+ + Diisopentadecanoylphosphatidylserine <=> CO2 + Diisopentadecanoylphosphatidylethanolamine  (cytosol)
   Genes: AFK25_RS10485

39. 2-methylbutanoyl-CoA:[acyl-carrier-protein] transferase (rxn05358_c0), EC 2.3.1.0
   2-Methylbutyryl-CoA + ACP <=> CoA + H+ + 2-methylbutyryl-ACP  (cytosol)
   Genes: AFK25_RS05490

40. 4-methyl-3-oxo-hexanoyl-ACP:malonyl-[acyl-carrier-protein] C-acyltransferase (decarboxylating) (rxn05359_c0), EC 2.3.1.0
   Malonyl-acyl-carrierprotein- + 2-methylbutyryl-ACP => CO2 + ACP + 4-methyl-3-oxo-hexanoyl-ACP  (cytosol)
   Genes: AFK25_RS03410 and AFK25_RS03415

41. 2-methylpropionyl-CoA:[acyl-carrier-protein] transferase (rxn05408_c0), EC 2.3.1.0
   Isobutyryl-CoA + ACP <=> CoA + H+ + isobutyryl-ACP  (cytosol)
   Genes: AFK25_RS05490

42. 2-methylpropionyl-ACP:malonyl-[acyl-carrier-protein] C-acyltransferase (decarboxylating) (rxn05409_c0), EC 2.3.1.0
   Malonyl-acyl-carrierprotein- + isobutyryl-ACP => CO2 + ACP + 4-methyl-3-oxo-pentanoyl-ACP  (cytosol)
   Genes: AFK25_RS03410 and AFK25_RS03415

43. 14-methyl-hexa-decanoyl-ACP:[acyl-carrier-protein] transferase (rxn05452_c0), EC 2.3.1.0
   CoA + 2 H+ + 14-methyl-hexa-decanoyl-ACP <=> fa12coa + ACP  (cytosol)
   Genes: AFK25_RS05490

44. anteisoheptadecanoyl-1-acylglycerol-3-phosphate O-acyltransferase (rxn10215_c0), EC 2.3.1.51
   fa12coa + 1-anteisoheptadecanoyl-sn-glycerol 3-phosphate => CoA + H+ + 1,2-dianteisoheptadecanoyl-sn-glycerol 3-phosphate  (cytosol)
   Genes: AFK25_RS08995

45. anteisoheptadecanoyl-Diacylglycerol kinase (rxn10254_c0), EC 2.7.1.107
   ATP + 1,2-Dianteisoheptadecanoyl-sn-glycerol <=> ADP + 1,2-dianteisoheptadecanoyl-sn-glycerol 3-phosphate  (cytosol)
   Genes: AFK25_RS10290

46. anteisoheptadecanoyl-phosphatidate cytidylyltransferase (rxn10221_c0), EC 2.7.7.41
   CTP + 1,2-dianteisoheptadecanoyl-sn-glycerol 3-phosphate <=> PPi + H+ + CDP-1,2-dianteisoheptadecanoylglycerol  (cytosol)
   Genes: AFK25_RS05825

47. anteisoheptadecanoyl-CDPdiacylglycerol-serine O-phosphatidyltransferase (rxn10227_c0), EC 2.7.8.8
   L-Serine + CDP-1,2-dianteisoheptadecanoylglycerol => CMP + 2 H+ + Dianteisoheptadecanoylphosphatidylserine  (cytosol)
   Genes: AFK25_RS10490

48. anteisoheptadecanoyl-phosphatidylserine decarboxylase (rxn10233_c0), EC 4.1.1.65
   2 H+ + Dianteisoheptadecanoylphosphatidylserine <=> CO2 + Dianteisoheptadecanoylphosphatidylethanolamine  (cytosol)
   Genes: AFK25_RS10485

49. anteisoheptadecanoyl-CDPdiacylglycerol:sn-glycerol-3-phosphate 3-phosphatidyltransferase (rxn10260_c0), EC 2.7.8.5
   Glycerol-3-phosphate + CDP-1,2-dianteisoheptadecanoylglycerol <=> CMP + Dianteisoheptadecanoylphosphatidylglycerophosphate  (cytosol)
   Genes: AFK25_RS06700

50. anteisoheptadecanoyl-Phosphatidylglycerophosphate phosphohydrolase (rxn10266_c0), EC 3.1.3.27
   H2O + Dianteisoheptadecanoylphosphatidylglycerophosphate => Phosphate + H+ + Dianteisoheptadecanoylphosphatidylglycerol  (cytosol)
   Genes: AFK25_RS12065

51. anteisoheptadecanoyl-glycerol-3-phosphate O-acyltransferase (rxn10206_c0), EC 2.3.1.15
   Glycerol-3-phosphate + fa12coa => CoA + 1-anteisoheptadecanoyl-sn-glycerol 3-phosphate  (cytosol)
   Genes: AFK25_RS05485 and AFK25_RS07185

52. 12-methyl-tetra-decanoyl-ACP:[acyl-carrier-protein] transferase (rxn05451_c0), EC 2.3.1.0
   CoA + 2 H+ + 12-methyl-tetra-decanoyl-ACP <=> fa4coa + ACP  (cytosol)
   Genes: AFK25_RS05490

53. anteisopentadecanoyl-glycerol-3-phosphate O-acyltransferase (rxn10209_c0), EC 2.3.1.15
   Glycerol-3-phosphate + fa4coa => CoA + 1-anteisopentadecanoyl-sn-glycerol 3-phosphate  (cytosol)
   Genes: AFK25_RS05485 and AFK25_RS07185

54. anteisopentadecanoyl-1-acylglycerol-3-phosphate O-acyltransferase (rxn10218_c0), EC 2.3.1.51
   fa4coa + 1-anteisopentadecanoyl-sn-glycerol 3-phosphate => CoA + H+ + 1,2-dianteisopentadecanoyl-sn-glycerol 3-phosphate  (cytosol)
   Genes: AFK25_RS08995

55. anteisopentadecanoyl-phosphatidate cytidylyltransferase (rxn10224_c0), EC 2.7.7.41
   CTP + 1,2-dianteisopentadecanoyl-sn-glycerol 3-phosphate <=> PPi + H+ + CDP-1,2-dianteisopentadecanoylglycerol  (cytosol)
   Genes: AFK25_RS05825

56. anteisopentadecanoyl-CDPdiacylglycerol-serine O-phosphatidyltransferase (rxn10230_c0), EC 2.7.8.8
   L-Serine + CDP-1,2-dianteisopentadecanoylglycerol => CMP + 2 H+ + Dianteisopentadecanoylphosphatidylserine  (cytosol)
   Genes: AFK25_RS10490

57. anteisopentadecanoyl-phosphatidylserine decarboxylase (rxn10236_c0), EC 4.1.1.65
   2 H+ + Dianteisopentadecanoylphosphatidylserine <=> CO2 + Dianteisopentadecanoylphosphatidylethanolamine  (cytosol)
   Genes: AFK25_RS10485

58. anteisopentadecanoyl-CDPdiacylglycerol:sn-glycerol-3-phosphate 3-phosphatidyltransferase (rxn10263_c0), EC 2.7.8.5
   Glycerol-3-phosphate + CDP-1,2-dianteisopentadecanoylglycerol <=> CMP + Dianteisopentadecanoylphosphatidylglycerophosphate  (cytosol)
   Genes: AFK25_RS06700

59. anteisopentadecanoyl-Phosphatidylglycerophosphate phosphohydrolase (rxn10269_c0), EC 3.1.3.27
   H2O + Dianteisopentadecanoylphosphatidylglycerophosphate => Phosphate + H+ + Dianteisopentadecanoylphosphatidylglycerol  (cytosol)
   Genes: AFK25_RS12065

60. anteisopentadecanoyl-Diacylglycerol kinase (rxn10257_c0), EC 2.7.1.107
   ATP + 1,2-Dianteisopentadecanoyl-sn-glycerol <=> ADP + 1,2-dianteisopentadecanoyl-sn-glycerol 3-phosphate  (cytosol)
   Genes: AFK25_RS10290

61. 12-methyl-tridecanoyl-ACP:[acyl-carrier-protein] transferase (rxn05455_c0), EC 2.3.1.0
   CoA + 2 H+ + 12-methyl-tridecanoyl-ACP <=> fa1coa + ACP  (cytosol)
   Genes: AFK25_RS05490

62. isotetradecanoyl-1-acylglycerol-3-phosphate O-acyltransferase (rxn10216_c0), EC 2.3.1.51
   fa1coa + 1-isotetradecanoyl-sn-glycerol 3-phosphate => CoA + H+ + 1,2-diisotetradecanoyl-sn-glycerol 3-phosphate  (cytosol)
   Genes: AFK25_RS08995

63. isotetradecanoyl-phosphatidate cytidylyltransferase (rxn10222_c0), EC 2.7.7.41
   CTP + 1,2-diisotetradecanoyl-sn-glycerol 3-phosphate <=> PPi + H+ + CDP-1,2-diisotetradecanoylglycerol  (cytosol)
   Genes: AFK25_RS05825

64. isotetradecanoyl-CDPdiacylglycerol-serine O-phosphatidyltransferase (rxn10228_c0), EC 2.7.8.8
   L-Serine + CDP-1,2-diisotetradecanoylglycerol => CMP + 2 H+ + Diisotetradecanoylphosphatidylserine  (cytosol)
   Genes: AFK25_RS10490

65. isotetradecanoyl-phosphatidylserine decarboxylase (rxn10234_c0), EC 4.1.1.65
   2 H+ + Diisotetradecanoylphosphatidylserine <=> CO2 + Diisotetradecanoylphosphatidylethanolamine  (cytosol)
   Genes: AFK25_RS10485

66. isotetradecanoyl-CDPdiacylglycerol:sn-glycerol-3-phosphate 3-phosphatidyltransferase (rxn10261_c0), EC 2.7.8.5
   Glycerol-3-phosphate + CDP-1,2-diisotetradecanoylglycerol <=> CMP + Diisotetradecanoylphosphatidylglycerophosphate  (cytosol)
   Genes: AFK25_RS06700

67. isotetradecanoyl-Phosphatidylglycerophosphate phosphohydrolase (rxn10267_c0), EC 3.1.3.27
   H2O + Diisotetradecanoylphosphatidylglycerophosphate => Phosphate + H+ + Diisotetradecanoylphosphatidylglycerol  (cytosol)
   Genes: AFK25_RS12065

68. isotetradecanoyl-Diacylglycerol kinase (rxn10255_c0), EC 2.7.1.107
   ATP + 1,2-Diisotetradecanoyl-sn-glycerol <=> ADP + 1,2-diisotetradecanoyl-sn-glycerol 3-phosphate  (cytosol)
   Genes: AFK25_RS10290

69. isotetradecanoyl-glycerol-3-phosphate O-acyltransferase (rxn10207_c0), EC 2.3.1.15
   Glycerol-3-phosphate + fa1coa => CoA + 1-isotetradecanoyl-sn-glycerol 3-phosphate  (cytosol)
   Genes: AFK25_RS05485 and AFK25_RS07185

70. 15-methyl-hexa-decanoyl-ACP:[acyl-carrier-protein] transferase (rxn05454_c0), EC 2.3.1.0
   CoA + 2 H+ + 15-methyl-hexa-decanoyl-ACP <=> fa11coa + ACP  (cytosol)
   Genes: AFK25_RS05490

71. isoheptadecanoyl-glycerol-3-phosphate O-acyltransferase (rxn10205_c0), EC 2.3.1.15
   Glycerol-3-phosphate + fa11coa => CoA + 1-isoheptadecanoyl-sn-glycerol 3-phosphate  (cytosol)
   Genes: AFK25_RS05485 and AFK25_RS07185

72. isoheptadecanoyl-1-acylglycerol-3-phosphate O-acyltransferase (rxn10214_c0), EC 2.3.1.51
   fa11coa + 1-isoheptadecanoyl-sn-glycerol 3-phosphate => CoA + H+ + 1,2-diisoheptadecanoyl-sn-glycerol 3-phosphate  (cytosol)
   Genes: AFK25_RS08995

73. isoheptadecanoyl-Diacylglycerol kinase (rxn10253_c0), EC 2.7.1.107
   ATP + 1,2-Diisoheptadecanoyl-sn-glycerol <=> ADP + 1,2-diisoheptadecanoyl-sn-glycerol 3-phosphate  (cytosol)
   Genes: AFK25_RS10290

74. isoheptadecanoyl-phosphatidate cytidylyltransferase (rxn10220_c0), EC 2.7.7.41
   CTP + 1,2-diisoheptadecanoyl-sn-glycerol 3-phosphate <=> PPi + H+ + CDP-1,2-diisoheptadecanoylglycerol  (cytosol)
   Genes: AFK25_RS05825

75. isoheptadecanoyl-CDPdiacylglycerol-serine O-phosphatidyltransferase (rxn10226_c0), EC 2.7.8.8
   L-Serine + CDP-1,2-diisoheptadecanoylglycerol => CMP + 2 H+ + Diisoheptadecanoylphosphatidylserine  (cytosol)
   Genes: AFK25_RS10490

76. isoheptadecanoyl-phosphatidylserine decarboxylase (rxn10232_c0), EC 4.1.1.65
   2 H+ + Diisoheptadecanoylphosphatidylserine <=> CO2 + Diisoheptadecanoylphosphatidylethanolamine  (cytosol)
   Genes: AFK25_RS10485

77. isoheptadecanoyl-CDPdiacylglycerol:sn-glycerol-3-phosphate 3-phosphatidyltransferase (rxn10259_c0), EC 2.7.8.5
   Glycerol-3-phosphate + CDP-1,2-diisoheptadecanoylglycerol <=> CMP + Diisoheptadecanoylphosphatidylglycerophosphate  (cytosol)
   Genes: AFK25_RS06700

78. isoheptadecanoyl-Phosphatidylglycerophosphate phosphohydrolase (rxn10265_c0), EC 3.1.3.27
   H2O + Diisoheptadecanoylphosphatidylglycerophosphate => Phosphate + H+ + Diisoheptadecanoylphosphatidylglycerol  (cytosol)
   Genes: AFK25_RS12065

79. 3-methylbutanoyl-CoA:[acyl-carrier-protein] transferase (rxn05383_c0), EC 2.3.1.0
   Isovaleryl-CoA + ACP <=> CoA + H+ + isovaleryl-ACP  (cytosol)
   Genes: AFK25_RS05490

80. 3-methylbutanoyl-ACP:malonyl-[acyl-carrier-protein] C-acyltransferase (decarboxylating) (rxn05384_c0), EC 2.3.1.0
   Malonyl-acyl-carrierprotein- + isovaleryl-ACP => CO2 + ACP + 5-methyl-3-oxo-hexanoyl-ACP  (cytosol)
   Genes: AFK25_RS03410 and AFK25_RS03415

81. 5-methyl-3-oxo-hexanoyl-ACP:NADP+ oxidoreductase (rxn05385_c0), EC 1.1.1.0
   NADPH + H+ + 5-methyl-3-oxo-hexanoyl-ACP <=> NADP + 5-methyl-3-hydroxy-hexanoyl-ACP  (cytosol)
   Genes: AFK25_RS05495 and AFK25_RS11685

82. 5-methyl-3-hydroxy-hexanoyl-ACP hydro-lyase (rxn05386_c0), EC 4.2.1.0
   5-methyl-3-hydroxy-hexanoyl-ACP => H2O + 5-methyl-trans-hex-2-enoyl-ACP  (cytosol)

83. 5-methyl-trans-hex-2-enoyl-ACP:NAD+ oxidoreductase (A-specific) (rxn05439_c0), EC 1.3.1.0
   NADH + H+ + 5-methyl-trans-hex-2-enoyl-ACP => NAD + 5-methyl-hexanoyl-ACP  (cytosol)
   Genes: AFK25_RS03565

84. 5-methyl-hexanoyl-ACP:malonyl-[acyl-carrier-protein] C-acyltransferase (decarboxylating) (rxn05388_c0), EC 2.3.1.0
   Malonyl-acyl-carrierprotein- + 5-methyl-hexanoyl-ACP => CO2 + ACP + 7-methyl-3-oxo-octanoyl-ACP  (cytosol)
   Genes: AFK25_RS03410 and AFK25_RS03415

85. 7-methyl-3-oxo-octanoyl-ACP:NADP+ oxidoreductase (rxn05389_c0), EC 1.1.1.0
   NADPH + H+ + 7-methyl-3-oxo-octanoyl-ACP <=> NADP + 7-methyl-3-hydroxy-octanoyl-ACP  (cytosol)
   Genes: AFK25_RS05495 and AFK25_RS11685

86. 7-methyl-3-hydroxy-octanoyl-ACP hydro-lyase (rxn05390_c0), EC 4.2.1.0
   7-methyl-3-hydroxy-octanoyl-ACP => H2O + 7-methyl-trans-oct-2-enoyl-ACP  (cytosol)

87. 7-methyl-trans-oct-2-enoyl-ACP:NAD+ oxidoreductase (A-specific) (rxn05440_c0), EC 1.3.1.0
   NADH + H+ + 7-methyl-trans-oct-2-enoyl-ACP => NAD + 7-methyl-octanoyl-ACP  (cytosol)
   Genes: AFK25_RS03565

88. 7-methyl-octanoyl-ACP:malonyl-[acyl-carrier-protein] C-acyltransferase (decarboxylating) (rxn05392_c0), EC 2.3.1.0
   Malonyl-acyl-carrierprotein- + 7-methyl-octanoyl-ACP => CO2 + ACP + 9-methyl-3-oxo-decanoyl-ACP  (cytosol)
   Genes: AFK25_RS03410 and AFK25_RS03415

89. 9-methyl-3-oxo-decanoyl-ACP:NADP+ oxidoreductase (rxn05393_c0), EC 1.1.1.0
   NADPH + H+ + 9-methyl-3-oxo-decanoyl-ACP <=> NADP + 9-methyl-3-hydroxy-decanoyl-ACP  (cytosol)
   Genes: AFK25_RS05495 and AFK25_RS11685

90. 9-methyl-3-hydroxy-decanoyl-ACP hydro-lyase (rxn05394_c0), EC 4.2.1.0
   9-methyl-3-hydroxy-decanoyl-ACP => H2O + 9-methyl-trans-dec-2-enoyl-ACP  (cytosol)

91. 9-methyl-trans-dec-2-enoyl-ACP:NAD+ oxidoreductase (A-specific) (rxn05441_c0), EC 1.3.1.0
   NADH + H+ + 9-methyl-trans-dec-2-enoyl-ACP => NAD + 9-methyl-decanoyl-ACP  (cytosol)
   Genes: AFK25_RS03565

92. 9-methyl-decanoyl-ACP:malonyl-[acyl-carrier-protein] C-acyltransferase (decarboxylating) (rxn05396_c0), EC 2.3.1.0
   Malonyl-acyl-carrierprotein- + 9-methyl-decanoyl-ACP => CO2 + ACP + 11-methyl-3-oxo-dodecanoyl-ACP  (cytosol)
   Genes: AFK25_RS03410 and AFK25_RS03415

93. 11-methyl-3-oxo-dodecanoyl-ACP:NADP+ oxidoreductase (rxn05397_c0), EC 1.1.1.0
   NADPH + H+ + 11-methyl-3-oxo-dodecanoyl-ACP <=> NADP + 11-methyl-3-hydroxy-dodecanoyl-ACP  (cytosol)
   Genes: AFK25_RS05495 and AFK25_RS11685

94. 11-methyl-3-hydroxy-dodecanoyl-ACP hydro-lyase (rxn05398_c0), EC 4.2.1.0
   11-methyl-3-hydroxy-dodecanoyl-ACP => H2O + 11-methyl-trans-dodec-2-enoyl-ACP  (cytosol)

95. 11-methyl-trans-dodec-2-enoyl-ACP:NAD+ oxidoreductase (A-specific) (rxn05442_c0), EC 1.3.1.0
   NADH + H+ + 11-methyl-trans-dodec-2-enoyl-ACP => NAD + 11-methyl-dodecanoyl-ACP  (cytosol)
   Genes: AFK25_RS03565

96. 11-methyl-dodecanoyl-ACP:malonyl-[acyl-carrier-protein] C-acyltransferase (decarboxylating) (rxn05400_c0), EC 2.3.1.0
   Malonyl-acyl-carrierprotein- + 11-methyl-dodecanoyl-ACP => CO2 + ACP + 13-methyl-3-oxo-tetra-decanoyl-ACP  (cytosol)
   Genes: AFK25_RS03410 and AFK25_RS03415

97. 13-methyl-3-oxo-tetra-decanoyl-ACP:NADP+ oxidoreductase (rxn05401_c0), EC 1.1.1.0
   NADPH + H+ + 13-methyl-3-oxo-tetra-decanoyl-ACP <=> NADP + 13-methyl-3-hydroxy-tetra-decanoyl-ACP  (cytosol)
   Genes: AFK25_RS05495 and AFK25_RS11685

98. 13-methyl-3-hydroxy-tetra-decanoyl-ACP hydro-lyase (rxn05402_c0), EC 4.2.1.0
   13-methyl-3-hydroxy-tetra-decanoyl-ACP => H2O + 13-methyl-trans-tetra-dec-2-enoyl-ACP  (cytosol)

99. 13-methyl-trans-tetra-dec-2-enoyl-ACP:NAD+ oxidoreductase (A-specific) (rxn05443_c0), EC 1.3.1.0
   NADH + H+ + 13-methyl-trans-tetra-dec-2-enoyl-ACP => NAD + 13-methyl-tetra-decanoyl-ACP  (cytosol)
   Genes: AFK25_RS03565

100. 13-methyl-tetra-decanoyl-ACP:malonyl-[acyl-carrier-protein] C-acyltransferase (decarboxylating) (rxn05404_c0), EC 2.3.1.0
   Malonyl-acyl-carrierprotein- + 13-methyl-tetra-decanoyl-ACP => CO2 + ACP + 15-methyl-3-oxo-hexa-decanoyl-ACP  (cytosol)
   Genes: AFK25_RS03410 and AFK25_RS03415

101. 15-methyl-3-oxo-hexa-decanoyl-ACP:NADP+ oxidoreductase (rxn05405_c0), EC 1.1.1.0
   NADPH + H+ + 15-methyl-3-oxo-hexa-decanoyl-ACP <=> NADP + 15-methyl-3-hydroxy-hexa-decanoyl-ACP  (cytosol)
   Genes: AFK25_RS05495 and AFK25_RS11685

102. 15-methyl-3-hydroxy-hexa-decanoyl-ACP hydro-lyase (rxn05406_c0), EC 4.2.1.0
   15-methyl-3-hydroxy-hexa-decanoyl-ACP => H2O + 15-methyl-trans-hexa-dec-2-enoyl-ACP  (cytosol)

103. 15-methyl-trans-hexa-dec-2-enoyl-ACP:NAD+ oxidoreductase (A-specific) (rxn05444_c0), EC 1.3.1.0
   NADH + H+ + 15-methyl-trans-hexa-dec-2-enoyl-ACP => NAD + 15-methyl-hexa-decanoyl-ACP  (cytosol)
   Genes: AFK25_RS03565

104. 4-methyl-3-oxo-pentanoyl-ACP:NADP+ oxidoreductase (rxn05410_c0), EC 1.1.1.0
   NADPH + H+ + 4-methyl-3-oxo-pentanoyl-ACP <=> NADP + 4-methyl-3-hydroxy-pentanoyl-ACP  (cytosol)
   Genes: AFK25_RS05495 and AFK25_RS11685

105. 4-methyl-3-oxo-hexanoyl-ACP:NADP+ oxidoreductase (rxn05360_c0), EC 1.1.1.0
   NADPH + H+ + 4-methyl-3-oxo-hexanoyl-ACP <=> NADP + 4-methyl-3-hydroxy-hexanoyl-ACP  (cytosol)
   Genes: AFK25_RS05495 and AFK25_RS11685

106. 4-methyl-3-hydroxy-hexanoyl-ACP hydro-lyase (rxn05361_c0), EC 4.2.1.0
   4-methyl-3-hydroxy-hexanoyl-ACP => H2O + 4-methyl-trans-hex-2-enoyl-ACP  (cytosol)

107. 4-methyl-trans-hex-2-enoyl-ACP:NAD+ oxidoreductase (A-specific) (rxn05433_c0), EC 1.3.1.0
   NADH + H+ + 4-methyl-trans-hex-2-enoyl-ACP => NAD + 4-methyl-hexanoyl-ACP  (cytosol)
   Genes: AFK25_RS03565

108. 4-methyl-hexanoyl-ACP:malonyl-[acyl-carrier-protein] C-acyltransferase (decarboxylating) (rxn05363_c0), EC 2.3.1.0
   Malonyl-acyl-carrierprotein- + 4-methyl-hexanoyl-ACP => CO2 + ACP + 6-methyl-3-oxo-octanoyl-ACP  (cytosol)
   Genes: AFK25_RS03410 and AFK25_RS03415

109. 6-methyl-3-oxo-octanoyl-ACP:NADP+ oxidoreductase (rxn05364_c0), EC 1.1.1.0
   NADPH + H+ + 6-methyl-3-oxo-octanoyl-ACP <=> NADP + 6-methyl-3-hydroxy-octanoyl-ACP  (cytosol)
   Genes: AFK25_RS05495 and AFK25_RS11685

110. 6-methyl-3-hydroxy-octanoyl-ACP hydro-lyase (rxn05365_c0), EC 4.2.1.0
   6-methyl-3-hydroxy-octanoyl-ACP => H2O + 6-methyl-trans-oct-2-enoyl-ACP  (cytosol)

111. 6-methyl-trans-oct-2-enoyl-ACP:NAD+ oxidoreductase (A-specific) (rxn05434_c0), EC 1.3.1.0
   NADH + H+ + 6-methyl-trans-oct-2-enoyl-ACP => NAD + 6-methyl-octanoyl-ACP  (cytosol)
   Genes: AFK25_RS03565

112. 6-methyl-octanoyl-ACP:malonyl-[acyl-carrier-protein] C-acyltransferase (decarboxylating) (rxn05367_c0), EC 2.3.1.0
   Malonyl-acyl-carrierprotein- + 6-methyl-octanoyl-ACP => CO2 + ACP + 8-methyl-3-oxo-decanoyl-ACP  (cytosol)
   Genes: AFK25_RS03410 and AFK25_RS03415